Peptide metabolism in Pseudomonas oleovorans MOIL14HWK12
Subsystem of AGORA 1.03 Pseudomonas oleovorans MOIL14HWK12, a genome-scale metabolic model of Pseudomonas oleovorans MOIL14HWK12. It holds 18 reactions and 3 genes.

1. Hydrolysis of L-alanyl-L-aspartate (ALAASP1c)
   L-alanyl-L-aspartate + H2O <-> L-alanine + L-aspartate(1-)  (cytosol)
   Genes: g.206609.CDS.2386 or g.206609.CDS.4554 or g.206609.CDS.2677

2. Hydrolysis of L-alanyl-L-glutamine (ALAGLN1c)
   L-alanyl-L-glutamine + H2O <-> L-alanine + L-glutamine  (cytosol)
   Genes: g.206609.CDS.2386 or g.206609.CDS.4554 or g.206609.CDS.2677

3. Hydrolysis of L-alanyl-L-glutamate (ALAGLU1c)
   L-alanyl-L-glutamate + H2O <-> L-alanine + L-glutamate(1-)  (cytosol)
   Genes: g.206609.CDS.2386 or g.206609.CDS.4554 or g.206609.CDS.2677

4. Hydrolysis of L-alanylglycine (ALAGLY1c)
   L-alanylglycine + H2O <-> L-alanine + Glycine  (cytosol)
   Genes: g.206609.CDS.2386 or g.206609.CDS.4554 or g.206609.CDS.2677

5. Hydrolysis of L-alanyl-L-histidine (ALAHIS1c)
   L-alanyl-L-histidine + H2O <-> L-alanine + L-histidine  (cytosol)
   Genes: g.206609.CDS.2386 or g.206609.CDS.4554 or g.206609.CDS.2677

6. Hydrolysis of L-alanyl-L-leucine (ALALEU1c)
   L-alanyl-L-leucine + H2O <-> L-alanine + L-leucine  (cytosol)
   Genes: g.206609.CDS.2386 or g.206609.CDS.4554 or g.206609.CDS.2677

7. Hydrolysis of L-alanyl-L-threonine (ALATHR1c)
   L-alanyl-L-threonine + H2O <-> L-alanine + L-threonine  (cytosol)
   Genes: g.206609.CDS.2386 or g.206609.CDS.4554 or g.206609.CDS.2677

8. Hydrolysis of L-methionyl-L-alanine (METALA1c)
   H2O + L-methionyl-L-alanine <-> L-alanine + L-methionine  (cytosol)
   Genes: g.206609.CDS.2386 or g.206609.CDS.4554 or g.206609.CDS.2677

9. Hydrolysis of Glycyl-L-methionine (GLYMET1c)
   Glycyl-L-methionine + H2O <-> Glycine + L-methionine  (cytosol)
   Genes: g.206609.CDS.2386 or g.206609.CDS.4554 or g.206609.CDS.2677

10. Hydrolysis of Glycyl-L-asparagine (GLYASN1c)
   Glycyl-L-asparagine + H2O <-> L-asparagine + Glycine  (cytosol)
   Genes: g.206609.CDS.2386 or g.206609.CDS.4554 or g.206609.CDS.2677

11. Hydrolysis of Glycyl-L-aspartate (GLYASP1c)
   Glycyl-L-aspartate + H2O <-> L-aspartate(1-) + Glycine  (cytosol)
   Genes: g.206609.CDS.2386 or g.206609.CDS.4554 or g.206609.CDS.2677

12. Hydrolysis of Glycyl-L-glutamine (GLYGLN1c)
   Glycyl-L-glutamine + H2O <-> L-glutamine + Glycine  (cytosol)
   Genes: g.206609.CDS.2386 or g.206609.CDS.4554 or g.206609.CDS.2677

13. Hydrolysis of Glycyl-L-glutamate (GLYGLU1c)
   Glycyl-L-glutamate + H2O <-> L-glutamate(1-) + Glycine  (cytosol)
   Genes: g.206609.CDS.2386 or g.206609.CDS.4554 or g.206609.CDS.2677

14. Hydrolysis of Glycylleucine (GLYLEUHYDROc), EC 3.4.11.2
   Glycylleucine + H2O <-> Glycine + L-leucine  (cytosol)
   Genes: g.206609.CDS.2386 or g.206609.CDS.4554 or g.206609.CDS.2677

15. Hydrolysis of Glycylphenylalanine (GLYPHEHYc), EC 3.4.11.2, 3.4.13
   Glycylphenylalanine + H2O <-> Glycine + L-phenylalanine  (cytosol)
   Genes: g.206609.CDS.2386 or g.206609.CDS.4554 or g.206609.CDS.2677

16. Hydrolysis of Prolylglycine (GLYPROPRO1c), EC 3.4.13.18
   Glycylproline + H2O <-> Glycine + L-proline  (cytosol)
   Genes: g.206609.CDS.2386 or g.206609.CDS.4554 or g.206609.CDS.2677

17. Hydrolysis of Glycyl-L-tyrosine (GLYTYR1c)
   Glycyl-L-tyrosine + H2O <-> Glycine + L-tyrosine  (cytosol)
   Genes: g.206609.CDS.2386 or g.206609.CDS.4554 or g.206609.CDS.2677

18. Gly-Cys aminopeptidase (AMPTASEGC)
   Gly-Cys + H2O -> L-cysteine + Glycine  (cytosol)
   Genes: g.206609.CDS.2386 or g.206609.CDS.4554 or g.206609.CDS.2677

Genes: g.206609.CDS.2386, g.206609.CDS.4554, g.206609.CDS.2677